One subsystem of Path2Models BMID000000142371, a genome-scale metabolic model of Pseudomonas stutzeri DSM 10701: 6 reactions and 8 genes.
The model assigns no subsystems; reactions are grouped by the KEGG pathway of their KEGG reaction, so a group may be only a fragment of its pathway. Arrows are two-way because the pipeline did not curate directions.

1. alpha-D-Glucose 1-phosphate 1,6-phosphomutase, EC 5.4.2.10, 5.4.2.2, 5.4.2.5, 5.4.2.6, 5.4.2.8
   alpha-D-glucose 6-phosphate(2-) <=> alpha-D-glucose 1-phosphate(2-)  (intracellular)
   Genes: PSJM300_02290 or PSJM300_10005

2. UTP:alpha-D-glucose-1-phosphate uridylyltransferase, EC 2.7.7.9
   H(+) + diphosphate(3-) + UDP-D-glucose(2-) <=> H(+) + UTP (3-) + alpha-D-glucose 1-phosphate(2-)  (intracellular)
   Genes: PSJM300_09770

3. ATP:alpha-D-glucose 6-phosphotransferase, EC 2.7.1.1, 2.7.1.2
   H(+) + alpha-D-glucose 6-phosphate(2-) + ADP <=> ATP + alpha-D-glucose  (intracellular)
   Genes: PSJM300_12150

4. alpha-D-Glucose 6-phosphate phosphohydrolase, EC 3.1.3.9
   H2O + alpha-D-glucose 6-phosphate(2-) <=> phosphate + alpha-D-glucose  (intracellular)
   Genes: PSJM300_12150

5. sucrose glucohydrolase, EC 3.2.1.10, 3.2.1.20, 3.2.1.26, 3.2.1.48
   sucrose + H2O <=> beta-D-fructofuranose + D-glucopyranose  (intracellular)
   Genes: PSJM300_02375 or PSJM300_07870

6. UDP-glucose 4-epimerase, EC 5.1.3.2
   UDP-D-glucose(2-) <=> UDP-alpha-D-galactose  (intracellular)
   Genes: PSJM300_00310 or PSJM300_16765

Subsystem: Galactose metabolism